Biosynthesis of nucleotide sugars - Ciconia boyciana (Oriental stork)
KEGG pathway cboy01250
Organism: Ciconia boyciana (Oriental stork) (Eukaryotes > Animals > Birds > other Neoaves)
Derived from the reference map by orthology, which does not show that the pathway is active here.
Only part of this genome's gene assignments is listed here.
Class: Pathway map

## CMP-Neu5Ac/Neu5Gc biosynthesis, animals, UDP-GlcNAc => CMP-Neu5Ac => CMP-Neu5Gc (module M00955, complete in this genome)
(1) UDP-N-acetyl-alpha-D-glucosamine => N-Acetyl-D-mannosamine. UDP-N-acetyl-alpha-D-glucosamine + H2O <=> N-Acetyl-D-mannosamine + UDP (R00414, EC 3.2.1.183). Catalysed by bifunctional UDP-N-acetylglucosamine 2-epimerase / N-acetylmannosamine kinase: GNE (140651029).
(2) N-Acetyl-D-mannosamine => N-Acetyl-D-mannosamine 6-phosphate. ATP + N-Acetyl-D-mannosamine <=> ADP + N-Acetyl-D-mannosamine 6-phosphate (R02705, EC 2.7.1.60). Catalysed by bifunctional UDP-N-acetylglucosamine 2-epimerase / N-acetylmannosamine kinase: GNE.
(3) N-Acetyl-D-mannosamine 6-phosphate => N-Acetylneuraminate 9-phosphate. N-Acetylneuraminate 9-phosphate + Orthophosphate <=> N-Acetyl-D-mannosamine 6-phosphate + Phosphoenolpyruvate + H2O (R04435, EC 2.5.1.56, 2.5.1.57). Catalysed by sialic acid synthase: NANS (140651032).
(4) N-Acetylneuraminate 9-phosphate => N-Acetylneuraminate. N-Acetylneuraminate 9-phosphate + H2O <=> N-Acetylneuraminate + Orthophosphate (R01805, EC 3.1.3.29). Catalysed by N-acylneuraminate-9-phosphatase: NANP (140649416).
(5) N-Acetylneuraminate <=> CMP-N-acetylneuraminate. CTP + N-Acetylneuraminate <=> Diphosphate + CMP-N-acetylneuraminate (R01117, EC 2.7.7.43). Catalysed by N-acylneuraminate/3-deoxy-D-glycero-D-galacto-nononate cytidylyltransferase: CMAS (140657732).
(6) CMP-N-acetylneuraminate <=> CMP-N-glycoloylneuraminate. Reaction R01115.

## UDP-GlcNAc biosynthesis, eukaryotes, Fru-6P => UDP-GlcNAc (module M00892, complete in this genome)
(1) D-Fructose 6-phosphate => D-Glucosamine 6-phosphate. L-Glutamine + D-Fructose 6-phosphate <=> L-Glutamate + D-Glucosamine 6-phosphate (R00768, EC 2.6.1.16). Catalysed by glutamine---fructose-6-phosphate transaminase (isomerizing): GFPT1 (140643928), GFPT2 (140656888).
(2) D-Glucosamine 6-phosphate => N-Acetyl-D-glucosamine 6-phosphate. Acetyl-CoA + D-Glucosamine 6-phosphate <=> CoA + N-Acetyl-D-glucosamine 6-phosphate (R02058, EC 2.3.1.4). Catalysed by glucosamine-phosphate N-acetyltransferase: GNPNAT1 (140653367).
(3) N-Acetyl-D-glucosamine 6-phosphate <=> N-Acetyl-alpha-D-glucosamine 1-phosphate (R08193, EC 5.4.2.3). Catalysed by phosphoacetylglucosamine mutase: PGM3 (140648904).
(4) N-Acetyl-alpha-D-glucosamine 1-phosphate => UDP-N-acetyl-alpha-D-glucosamine. UTP + N-Acetyl-alpha-D-glucosamine 1-phosphate <=> Diphosphate + UDP-N-acetyl-alpha-D-glucosamine (R00416, EC 2.7.7.23). Catalysed by UDP-N-acetylglucosamine/UDP-N-acetylgalactosamine diphosphorylase: UAP1 (140654501), UAP1L1 (140661242).

## UDP-Glc biosynthesis, Glc => UDP-Glc (module M00549, complete in this genome)
(1) alpha-D-Glucose => alpha-D-Glucose 6-phosphate. ATP + alpha-D-Glucose <=> ADP + alpha-D-Glucose 6-phosphate (R01786, EC 2.7.1.1, 2.7.1.2). Catalysed by hexokinase: 140655336; glucokinase: GCK (140643912).
(2) alpha-D-Glucose 6-phosphate => D-Glucose 1-phosphate. D-Glucose 1-phosphate <=> alpha-D-Glucose 6-phosphate (R00959, EC 5.4.2.2). Catalysed by phosphoglucomutase: PGM1 (140653878); phosphoglucomutase / phosphopentomutase: PGM2 (140652556).
(3) D-Glucose 1-phosphate => UDP-glucose. UTP + D-Glucose 1-phosphate <=> Diphosphate + UDP-glucose (R00289, EC 2.7.7.9). Catalysed by UTP--glucose-1-phosphate uridylyltransferase: UGP2 (140649726).

## GDP-Man biosynthesis, Man => GDP-Man (module M01015, complete in this genome)
(1) D-Mannose => D-Mannose 6-phosphate. ATP + D-Mannose <=> ADP + D-Mannose 6-phosphate (R01326, EC 2.7.1.1). Catalysed by hexokinase: 140655336.
(2) D-Mannose 6-phosphate <=> D-Mannose 1-phosphate (R01818, EC 5.4.2.8). Catalysed by phosphomannomutase: PMM1 (140654627), PMM2 (140659050).
(3) D-Mannose 1-phosphate => GDP-mannose. GTP + D-Mannose 1-phosphate <=> Diphosphate + GDP-mannose (R00885, EC 2.7.7.13). Catalysed by mannose-1-phosphate guanylyltransferase: GMPPA (140657582), GMPPB (140658268).

## UDP-Gal biosynthesis, Gal => UDP-Gal (module M00554, complete in this genome)
(1) alpha-D-Galactose => alpha-D-Galactose 1-phosphate. ATP + alpha-D-Galactose <=> ADP + alpha-D-Galactose 1-phosphate (R01092, EC 2.7.1.6). Catalysed by galactokinase: GALK1 (140660293).
(2) alpha-D-Galactose 1-phosphate => UDP-alpha-D-galactose. UDP-glucose + alpha-D-Galactose 1-phosphate <=> D-Glucose 1-phosphate + UDP-alpha-D-galactose (R00955, EC 2.7.7.12). Catalysed by UDPglucose--hexose-1-phosphate uridylyltransferase: GALT (140650960).

## GDP-L-Fuc biosynthesis, GDP-Man => GDP-L-Fuc (module M01016, complete in this genome)
(1) GDP-mannose => GDP-4-dehydro-6-deoxy-D-mannose. GDP-mannose <=> GDP-4-dehydro-6-deoxy-D-mannose + H2O (R00888, EC 4.2.1.47). Catalysed by GDPmannose 4,6-dehydratase: GMDS (140647951).
(2) GDP-4-dehydro-6-deoxy-D-mannose => GDP-L-fucose. GDP-L-fucose + NADP+ <=> GDP-4-dehydro-6-deoxy-D-mannose + NADPH + H+ (R05692, EC 1.1.1.271). Catalysed by GDP-L-fucose synthase: GFUS (140647319).

## UDP-Xyl/L-Ara biosynthesis, UDP-Glc => UDP-Xyl => UDP-L-Ala (module M00997, partly present)
(1) UDP-glucose => UDP-glucuronate. UDP-glucose + H2O + 2 NAD+ <=> UDP-glucuronate + 2 NADH + 2 H+ (R00286, EC 1.1.1.22). Catalysed by UDPglucose 6-dehydrogenase: UGDH (140652223).
(2) UDP-glucuronate => UDP-D-xylose. UDP-glucuronate <=> UDP-D-xylose + CO2 (R01384, EC 4.1.1.35). Catalysed by UDP-glucuronate decarboxylase: UXS1 (140646205).
(3) UDP-D-xylose <=> UDP-L-arabinose. Reaction R01473.

## Further reactions
dTDP-glucose => dTDP-4-oxo-6-deoxy-D-glucose. dTDP-glucose <=> dTDP-4-oxo-6-deoxy-D-glucose + H2O (R06513, EC 4.2.1.46). Catalysed by dTDP-glucose 4,6-dehydratase: TGDS (140646302).
D-Fructose 6-phosphate <=> D-Mannose 6-phosphate. D-Mannose 6-phosphate <=> D-Fructose 6-phosphate (R00772, EC 5.3.1.8). Catalysed by mannose-6-phosphate isomerase: MPI (140655256).
N-Acetyl-alpha-D-galactosamine 1-phosphate => UDP-N-acetyl-D-galactosamine. UTP + N-Acetyl-alpha-D-galactosamine 1-phosphate <=> Diphosphate + UDP-N-acetyl-D-galactosamine (R10183, EC 2.7.7.83). Catalysed by UDP-N-acetylglucosamine/UDP-N-acetylgalactosamine diphosphorylase: UAP1, UAP1L1.
D-Mannose 6-phosphate => 3-Deoxy-D-glycero-D-galacto-non-2-ulopyranosonate 9-phosphate. Phosphoenolpyruvate + D-Mannose 6-phosphate + H2O <=> 3-Deoxy-D-glycero-D-galacto-non-2-ulopyranosonate 9-phosphate + Orthophosphate (R11439, EC 2.5.1.132). Catalysed by sialic acid synthase: NANS.
3-Deoxy-D-glycero-D-galacto-non-2-ulopyranosonate => CMP-3-deoxy-D-glycero-D-galacto-non-2-ulopyranosonate. CTP + 3-Deoxy-D-glycero-D-galacto-non-2-ulopyranosonate <=> Diphosphate + CMP-3-deoxy-D-glycero-D-galacto-non-2-ulopyranosonate (R11441, EC 2.7.7.92). Catalysed by N-acylneuraminate/3-deoxy-D-glycero-D-galacto-nononate cytidylyltransferase: CMAS.
N-Acetyl-D-glucosamine => N-Acetyl-D-glucosamine 6-phosphate. ATP + N-Acetyl-D-glucosamine <=> ADP + N-Acetyl-D-glucosamine 6-phosphate (R01201, EC 2.7.1.59). Catalysed by N-acetylglucosamine kinase: NAGK (140651789).
UDP-glucose <=> UDP-alpha-D-galactose (R00291, EC 5.1.3.2). Catalysed by UDP-glucose 4-epimerase: GALE (140662011).
L-Fucose 1-phosphate => GDP-L-fucose. GTP + L-Fucose 1-phosphate <=> Diphosphate + GDP-L-fucose (R01951, EC 2.7.7.30). Catalysed by fucose-1-phosphate guanylyltransferase: FPGT (140654227).
alpha-D-Glucose 6-phosphate <=> D-Fructose 6-phosphate (R13199, EC 5.3.1.9). Catalysed by glucose-6-phosphate isomerase: GPI (140656815).
D-Fructose => D-Fructose 6-phosphate. ATP + D-Fructose <=> ADP + D-Fructose 6-phosphate (R00760, EC 2.7.1.1). Catalysed by hexokinase: 140655336.
D-Glucosamine => D-Glucosamine 6-phosphate. ATP + D-Glucosamine <=> ADP + D-Glucosamine 6-phosphate (R01961, EC 2.7.1.1). Catalysed by hexokinase: 140655336.
N-Acetyl-D-galactosamine => N-Acetyl-alpha-D-galactosamine 1-phosphate. N-Acetyl-D-galactosamine + ATP <=> N-Acetyl-alpha-D-galactosamine 1-phosphate + ADP (R08967, EC 2.7.1.157). Catalysed by N-acetylgalactosamine kinase: GALK2 (140655785).

## Modules complete in this genome
UDP-Glc biosynthesis, Glc => UDP-Glc (M00549)
UDP-Gal biosynthesis, Gal => UDP-Gal (M00554)
UDP-GlcNAc biosynthesis, eukaryotes, Fru-6P => UDP-GlcNAc (M00892)
CMP-Neu5Ac/Neu5Gc biosynthesis, animals, UDP-GlcNAc => CMP-Neu5Ac => CMP-Neu5Gc (M00955)
GDP-L-Fuc biosynthesis, GDP-Man => GDP-L-Fuc (M01016)
UDP-GlcNAc biosynthesis, GlcNAc => UDP-GlcNAc (M01003)
GDP-Man biosynthesis, Man => GDP-Man (M01015)
GDP-Man biosynthesis, Fru-6P => GDP-Man (M01000)
